HalomonasProkkamodelV1 (EnuhBlaise/Halomonas-elongata-Genome-Scale-Model): Folate Metabolism
Organism: an organism or community that the file does not name
12 reactions and 16 genes.
The model file names no subsystems; reactions are grouped by the subsystem or pathway that their identifiers have in BiGG, VMH, KEGG or MetaCyc, so a group may be only a fragment of its pathway.

- Glycolaldehyde + H2O + NAD+ → Glycolate + 2 H+ + NADH in the cytosol. Glycolaldehyde dehydrogenase (EC 1.2.1.21), encoded by JKPJFFLP_00720 or JKPJFFLP_05297.
- ATP + 2 Amino 4 hydroxy 6 hydroxymethyl 7 8 dihydropteridine → AMP + H+ + 2 Amino 4 hydroxy 6 hydroxymethyl 7 8 dihydropteridine diphosphate C7H8N5O8P2 in the cytosol. 2-amino-4-hydroxy-6-hydroxymethyldihydropteridine diphosphokinase, encoded by JKPJFFLP_05473.
- 4-Aminobenzoate + 2 Amino 4 hydroxy 6 hydroxymethyl 7 8 dihydropteridine diphosphate C7H8N5O8P2 → Dihydropteroate + Diphosphate in the cytosol. Dihydropteroate synthase (EC 2.5.1.15), encoded by JKPJFFLP_05474.
- 7,8-Dihydrofolate + NADP+ ⇌ NADPH + Folate in the cytosol. Dihydrofolate reductase, encoded by JKPJFFLP_01225.
- NADPH + Folate → 7,8-Dihydrofolate + NADP+ in the cytosol. Folate reductase (EC 1.5.1.3), encoded by JKPJFFLP_01225.
- 10-Formyltetrahydrofolate + H2O → Formate + H+ + 5,6,7,8-Tetrahydrofolate in the cytosol. Formyltetrahydrofolate deformylase (EC 3.5.1.10), encoded by JKPJFFLP_00863.
- ATP + Formate + 5,6,7,8-Tetrahydrofolate → 10-Formyltetrahydrofolate + ADP + Phosphate in the cytosol. Formate-tetrahydrofolate ligase (EC 6.3.4.3), encoded by JKPJFFLP_00120 or JKPJFFLP_00505 or JKPJFFLP_01935.
- H2O + 5,10-Methenyltetrahydrofolate ⇌ 10-Formyltetrahydrofolate + H+ in the cytosol. Methenyltetrahydrofolate cyclohydrolase (EC 3.5.4.9), encoded by JKPJFFLP_00120 or JKPJFFLP_00505 or JKPJFFLP_01935.
- Glycine + NAD+ + 5,6,7,8-Tetrahydrofolate → CO2 + 5,10-Methylenetetrahydrofolate + NADH + Ammonium in the cytosol. Glycine Cleavage System (EC 2.1.2.10), encoded by JKPJFFLP_00535 or JKPJFFLP_00642 or (JKPJFFLP_00482 and JKPJFFLP_03716 and JKPJFFLP_04261 and JKPJFFLP_04262) or (JKPJFFLP_00482 and JKPJFFLP_00642 and JKPJFFLP_03716 and JKPJFFLP_04261 and JKPJFFLP_04262).
- 5,10-Methylenetetrahydrofolate + NADP+ ⇌ 5,10-Methenyltetrahydrofolate + NADPH in the cytosol. Methylenetetrahydrofolate dehydrogenase (NADP) (EC 1.5.1.5), encoded by JKPJFFLP_00505 or JKPJFFLP_01935.
- 5,10-Methylenetetrahydrofolate + NAD+ → 5,10-Methenyltetrahydrofolate + NADH in the cytosol. Methylenetetrahydrofolate dehydrogenase  NAD (EC 1.5.1.15), encoded by JKPJFFLP_01935.
- 2 H+ + 5,10-Methylenetetrahydrofolate + NADPH → 5-Methyltetrahydrofolate + NADP+ in the cytosol. 5 10 methylenetetrahydrofolatereductase  NADPH (EC 1.5.1.20), encoded by JKPJFFLP_04067.

Genes: JKPJFFLP_01225, JKPJFFLP_05474, JKPJFFLP_00863, JKPJFFLP_00120, JKPJFFLP_00505, JKPJFFLP_01935, JKPJFFLP_00720, JKPJFFLP_05297, JKPJFFLP_00535, JKPJFFLP_00642, JKPJFFLP_00482, JKPJFFLP_03716, JKPJFFLP_04261, JKPJFFLP_04262, JKPJFFLP_05473, JKPJFFLP_04067